A KEGG organism pathway
Organism: Thermococcus sibiricus (Prokaryotes > Archaea > Methanobacteriota > Thermococcus)
The steps and any description are KEGG's general ones. This genome's genes are matched to them by orthology.

## Reaction sequence 1
1) alpha-D-Glucose => alpha-D-Glucose 6-phosphate. alpha-D-Glucose + ADP <=> alpha-D-Glucose 6-phosphate + AMP (R09085, EC 2.7.1.147). Catalysed by ADP-dependent phosphofructokinase/glucokinase: TSIB_0252, TSIB_1220.
2) alpha-D-Glucose 6-phosphate <=> D-Fructose 6-phosphate (R13199, EC 5.3.1.9). Catalysed by glucose-6-phosphate isomerase, archaeal: TSIB_0813.
3) D-Fructose 6-phosphate => D-Fructose 1,6-bisphosphate. ADP + D-Fructose 6-phosphate <=> AMP + D-Fructose 1,6-bisphosphate (R05805, EC 2.7.1.146). Catalysed by ADP-dependent phosphofructokinase/glucokinase: TSIB_0252, TSIB_1220.
4) D-Fructose 1,6-bisphosphate <=> Glycerone phosphate + D-Glyceraldehyde 3-phosphate (R01068, EC 4.1.2.13). Catalysed by fructose 1,6-bisphosphate aldolase/phosphatase: TSIB_1687; fructose-bisphosphate aldolase, class I: TSIB_0230.
5) Glycerone phosphate <=> D-Glyceraldehyde 3-phosphate. D-Glyceraldehyde 3-phosphate <=> Glycerone phosphate (R01015, EC 5.3.1.1). Catalysed by triosephosphate isomerase (TIM): TSIB_1685.
6) D-Glyceraldehyde 3-phosphate <=> 3-Phospho-D-glyceroyl phosphate. D-Glyceraldehyde 3-phosphate + Orthophosphate + NAD+ <=> 3-Phospho-D-glyceroyl phosphate + NADH + H+ (R01061, EC 1.2.1.59). Catalysed by glyceraldehyde-3-phosphate dehydrogenase (NAD(P)+) (phosphorylating): TSIB_0949. Alternatively: D-Glyceraldehyde 3-phosphate + Orthophosphate + NADP+ <=> 3-Phospho-D-glyceroyl phosphate + NADPH + H+ (R01063, EC 1.2.1.59). Catalysed by glyceraldehyde-3-phosphate dehydrogenase (NAD(P)+) (phosphorylating): TSIB_0949.
7) 3-Phospho-D-glyceroyl phosphate <=> 3-Phospho-D-glycerate. ATP + 3-Phospho-D-glycerate <=> ADP + 3-Phospho-D-glyceroyl phosphate (R01512, EC 2.7.2.3). Catalysed by phosphoglycerate kinase: TSIB_0215.
* Alternative to steps 6-7: D-Glyceraldehyde 3-phosphate => 3-Phospho-D-glycerate. D-Glyceraldehyde 3-phosphate + H2O + 2 Oxidized ferredoxin <=> 3-Phospho-D-glycerate + 2 H+ + 2 Reduced ferredoxin (R07159, EC 1.2.7.6). Catalysed by glyceraldehyde-3-phosphate dehydrogenase (ferredoxin): TSIB_1686.
8) 3-Phospho-D-glycerate <=> 2-Phospho-D-glycerate. 2-Phospho-D-glycerate <=> 3-Phospho-D-glycerate (R01518, EC 5.4.2.12). Catalysed by 2,3-bisphosphoglycerate-independent phosphoglycerate mutase: TSIB_1580.
9) 2-Phospho-D-glycerate <=> Phosphoenolpyruvate. 2-Phospho-D-glycerate <=> Phosphoenolpyruvate + H2O (R00658, EC 4.2.1.11). Catalysed by enolase 1/2/3: TSIB_0348, TSIB_0792.
10) Phosphoenolpyruvate => Pyruvate. ATP + Pyruvate <=> ADP + Phosphoenolpyruvate (R00200, EC 2.7.1.40). Catalysed by pyruvate kinase: TSIB_0471.

## Reaction sequence 2
1) 3-Phospho-D-glycerate => 3-Phosphonooxypyruvate. 3-Phospho-D-glycerate + NAD+ <=> 3-Phosphonooxypyruvate + NADH + H+ (R01513, EC 1.1.1.95). Catalysed by D-3-phosphoglycerate dehydrogenase / 2-oxoglutarate reductase: TSIB_1017.
2) 3-Phosphonooxypyruvate => O-Phospho-L-serine. O-Phospho-L-serine + 2-Oxoglutarate <=> 3-Phosphonooxypyruvate + L-Glutamate (R04173, EC 2.6.1.52). Catalysed by phosphoserine transaminase: TSIB_1569.
3) O-Phospho-L-serine => L-Serine. O-Phospho-L-serine + H2O <=> L-Serine + Orthophosphate (R00582, EC 3.1.3.3). Catalysed by phosphoserine phosphatase: TSIB_1092.

## Reaction sequence 3
1) D-Fructose 6-phosphate <=> D-arabino-Hex-3-ulose 6-phosphate. D-arabino-Hex-3-ulose 6-phosphate <=> D-Fructose 6-phosphate (R05339, EC 5.3.1.27). Catalysed by 3-hexulose-6-phosphate synthase / 6-phospho-3-hexuloisomerase: TSIB_0428.
2) D-arabino-Hex-3-ulose 6-phosphate <=> D-Ribulose 5-phosphate. D-Ribulose 5-phosphate + Formaldehyde <=> D-arabino-Hex-3-ulose 6-phosphate (R05338, EC 4.1.2.43). Catalysed by 3-hexulose-6-phosphate synthase / 6-phospho-3-hexuloisomerase: TSIB_0428.
3) D-Ribulose 5-phosphate <=> D-Ribose 5-phosphate. D-Ribose 5-phosphate <=> D-Ribulose 5-phosphate (R01056, EC 5.3.1.6). Catalysed by ribose 5-phosphate isomerase A: TSIB_0900.

## Reaction sequence 4
1) Phosphoenolpyruvate + CO2 => Oxaloacetate. Orthophosphate + Oxaloacetate <=> H2O + Phosphoenolpyruvate + CO2 (R00345, EC 4.1.1.31). Catalysed by phosphoenolpyruvate carboxylase: TSIB_0872.
2) Oxaloacetate <=> (S)-Malate. (S)-Malate + NAD+ <=> Oxaloacetate + NADH + H+ (R00342, EC 1.1.1.37). Catalysed by malate dehydrogenase: TSIB_1633.

## Reaction sequence 5 (genes listed for only part of it)
1) Glycine => L-Serine. 5,10-Methylenetetrahydrofolate + Glycine + H2O <=> Tetrahydrofolate + L-Serine (R00945, EC 2.1.2.1). Catalysed by glycine hydroxymethyltransferase: TSIB_0622.
2) L-Serine => Hydroxypyruvate. Reaction R00588. No gene is listed for this step.
3) Hydroxypyruvate => D-Glycerate. Reaction R01388. No gene is listed for this step.
4) D-Glycerate => 2-Phospho-D-glycerate. D-Glycerate + ATP <=> 2-Phospho-D-glycerate + ADP (R08572, EC 2.7.1.165). Catalysed by glycerate 2-kinase: TSIB_1605.
5) 2-Phospho-D-glycerate <=> Phosphoenolpyruvate. Reaction R00658 (TSIB_0348, TSIB_0792), as in step 9 of reaction sequence 1.
6) Phosphoenolpyruvate => Oxaloacetate. Reaction R00345 (TSIB_0872), as in step 1 of reaction sequence 4.
7) Oxaloacetate <=> (S)-Malate. Reaction R00342 (TSIB_1633), as in step 2 of reaction sequence 4.
8) (S)-Malate => L-Malyl-CoA. Reaction R01256. No gene is listed for this step.
9) L-Malyl-CoA <=> Glyoxylate. Reaction R00473. No gene is listed for this step.
10) Glyoxylate => Glycine. Reaction R00588. No gene is listed for this step.

## Reaction sequence 6 (genes listed for only part of it)
1) Glycine + Lipoylprotein <=> [Protein]-S8-aminomethyldihydrolipoyllysine + CO2 (R03425, EC 1.4.4.2). Catalysed by glycine cleavage system P protein (glycine dehydrogenase) subunit 1: TSIB_0937; glycine cleavage system P protein (glycine dehydrogenase) subunit 2: TSIB_0936.
2) [Protein]-S8-aminomethyldihydrolipoyllysine + Tetrahydrofolate <=> Dihydrolipoylprotein + 5,10-Methylenetetrahydrofolate + Ammonia (R04125, EC 2.1.2.10). Catalysed by glycine cleavage system T protein (aminomethyltransferase): TSIB_0661.
3) Dihydrolipoylprotein => Lipoylprotein. Reaction R03815. No gene is listed for this step.
4) From the substrate of step 2: Glycine + Tetrahydrofolate => Ammonia + 5,10-Methylenetetrahydrofolate. Glycine + Tetrahydrofolate + NAD+ <=> 5,10-Methylenetetrahydrofolate + Ammonia + CO2 + NADH + H+ (R01221, EC 1.4.1.27). Catalysed by glycine cleavage system P protein (glycine dehydrogenase) subunit 1: TSIB_0937; glycine cleavage system P protein (glycine dehydrogenase) subunit 2: TSIB_0936; glycine cleavage system T protein (aminomethyltransferase): TSIB_0661; glycine cleavage system H protein: TSIB_0254.

## Reaction sequence 7 (genes listed for only part of it)
1) Propanoyl-CoA => (S)-Methylmalonyl-CoA. Reaction R01859. No gene is listed for this step.
2) (S)-Methylmalonyl-CoA => (R)-Methylmalonyl-CoA. (R)-Methylmalonyl-CoA <=> (S)-Methylmalonyl-CoA (R02765, EC 5.1.99.1). Catalysed by methylmalonyl-CoA/ethylmalonyl-CoA epimerase: TSIB_1400.
3) (R)-Methylmalonyl-CoA <=> Succinyl-CoA (R00833, EC 5.4.99.2). Catalysed by methylmalonyl-CoA mutase, N-terminal domain: TSIB_0812; methylmalonyl-CoA mutase, C-terminal domain: TSIB_1402.

## Further reactions
* Acetoacetyl-CoA <=> Acetyl-CoA. 2 Acetyl-CoA <=> CoA + Acetoacetyl-CoA (R00238, EC 2.3.1.9). Catalysed by acetyl-CoA C-acetyltransferase: TSIB_0800.
* Acetyl-CoA <=> Pyruvate. 2 Reduced ferredoxin + Acetyl-CoA + CO2 + 2 H+ <=> 2 Oxidized ferredoxin + Pyruvate + CoA (R01196, EC 1.2.7.1, 1.2.7.11). Catalysed by pyruvate ferredoxin oxidoreductase alpha subunit: TSIB_1379; pyruvate ferredoxin oxidoreductase beta subunit: TSIB_1378; pyruvate ferredoxin oxidoreductase delta subunit: TSIB_1380; 2-oxoglutarate/2-oxoacid ferredoxin oxidoreductase subunit alpha: TSIB_1468, TSIB_1471, TSIB_1902; 2-oxoglutarate/2-oxoacid ferredoxin oxidoreductase subunit beta: TSIB_1467, TSIB_1470, TSIB_1901; 2-oxoisovalerate/pyruvate ferredoxin oxidoreductase gamma subunit: TSIB_1384.
* Pyruvate => Phosphoenolpyruvate. ATP + Pyruvate + H2O <=> AMP + Phosphoenolpyruvate + Orthophosphate (R00199, EC 2.7.9.2). Catalysed by pyruvate, water dikinase: TSIB_0271, TSIB_1623.
* (2S)-Ethylmalonyl-CoA <=> (2R)-Ethylmalonyl-CoA (R09979, EC 5.1.99.1). Catalysed by methylmalonyl-CoA/ethylmalonyl-CoA epimerase: TSIB_1400.
* CO2 + D-Ribulose 1,5-bisphosphate => 3-Phospho-D-glycerate. D-Ribulose 1,5-bisphosphate + CO2 + H2O <=> 2 3-Phospho-D-glycerate (R00024, EC 4.1.1.39). Catalysed by ribulose-bisphosphate carboxylase large chain: TSIB_1596.
* D-Fructose 1,6-bisphosphate => D-Fructose 6-phosphate. D-Fructose 1,6-bisphosphate + H2O <=> D-Fructose 6-phosphate + Orthophosphate (R00762, EC 3.1.3.11). Catalysed by fructose 1,6-bisphosphate aldolase/phosphatase: TSIB_1687.
* D-Erythrose 4-phosphate + Glycerone phosphate => Sedoheptulose 1,7-bisphosphate. Sedoheptulose 1,7-bisphosphate <=> Glycerone phosphate + D-Erythrose 4-phosphate (R01829, EC 4.1.2.13). Catalysed by fructose-bisphosphate aldolase, class I: TSIB_0230.
* Pyruvate => Oxaloacetate. ATP + Pyruvate + HCO3- <=> ADP + Orthophosphate + Oxaloacetate (R00344, EC 6.4.1.1). Catalysed by pyruvate carboxylase subunit B: TSIB_0231.
* Succinyl-CoA <=> 2-Oxoglutarate. 2 Reduced ferredoxin + Succinyl-CoA + CO2 + 2 H+ <=> 2 Oxidized ferredoxin + 2-Oxoglutarate + CoA (R01197, EC 1.2.7.11, 1.2.7.3). Catalysed by 2-oxoglutarate/2-oxoacid ferredoxin oxidoreductase subunit alpha: TSIB_1468, TSIB_1471, TSIB_1902; 2-oxoglutarate/2-oxoacid ferredoxin oxidoreductase subunit beta: TSIB_1467, TSIB_1470, TSIB_1901; 2-oxoglutarate ferredoxin oxidoreductase subunit delta: TSIB_1472; 2-oxoglutarate ferredoxin oxidoreductase subunit gamma: TSIB_1466, TSIB_1469.
* D-Ribulose 1,5-bisphosphate => 2-Phosphoglycolate + 3-Phospho-D-glycerate. D-Ribulose 1,5-bisphosphate + Oxygen <=> 3-Phospho-D-glycerate + 2-Phosphoglycolate (R03140, EC 4.1.1.39). Catalysed by ribulose-bisphosphate carboxylase large chain: TSIB_1596.
* (S)-Malate <=> Pyruvate. (S)-Malate + NAD+ <=> Pyruvate + CO2 + NADH + H+ (R00214, EC 1.1.1.38). Catalysed by malate dehydrogenase (oxaloacetate-decarboxylating): TSIB_0123.
* Coenzyme M 7-mercaptoheptanoylthreonine-phosphate heterodisulfide => Coenzyme B + Coenzyme M. Coenzyme B + Coenzyme M + 2 Reduced ferredoxin + 2 CO2 + 2 H+ <=> Coenzyme M 7-mercaptoheptanoylthreonine-phosphate heterodisulfide + 2 Oxidized ferredoxin + 2 Formate (R11944, EC 1.8.98.6). Catalysed by formate dehydrogenase (coenzyme F420) alpha subunit: TSIB_0067.
* CO2 <=> CO. CO + H2O + 2 Oxidized ferredoxin <=> CO2 + 2 Reduced ferredoxin + 2 H+ (R07157, EC 1.2.7.4). Catalysed by anaerobic carbon-monoxide dehydrogenase iron sulfur subunit: TSIB_1132, TSIB_1627.
* Fumarate <=> Succinate. Fumarate + Coenzyme M + Coenzyme B <=> Succinate + Coenzyme M 7-mercaptoheptanoylthreonine-phosphate heterodisulfide (R10660, EC 1.3.4.1). Catalysed by fumarate reductase (CoM/CoB) subunit B: TSIB_0772.
* O-Acetyl-L-serine + Hydrogen sulfide => L-Cysteine. O-Acetyl-L-serine + Hydrogen sulfide <=> L-Cysteine + Acetate (R00897, EC 2.5.1.47). Catalysed by cysteine synthase: TSIB_1361.
* D-Ribose 5-phosphate <=> 5-Phospho-alpha-D-ribose 1-diphosphate. ATP + D-Ribose 5-phosphate <=> AMP + 5-Phospho-alpha-D-ribose 1-diphosphate (R01049, EC 2.7.6.1). Catalysed by ribose-phosphate pyrophosphokinase: TSIB_0113.
* 2-Oxoglutarate <=> L-Glutamate. L-Glutamate + NADP+ + H2O <=> 2-Oxoglutarate + Ammonia + NADPH + H+ (R00248, EC 1.4.1.3). Catalysed by glutamate dehydrogenase (NAD(P)+): TSIB_1110.
* D-Glyceraldehyde => D-Glycerate. D-Glyceraldehyde + H2O + Oxidized ferredoxin <=> D-Glycerate + H+ + Reduced ferredoxin (R08571, EC 1.2.7.5). Catalysed by aldehyde:ferredoxin oxidoreductase: TSIB_0476, TSIB_1009, TSIB_1133, TSIB_1619, TSIB_1626, TSIB_1628.
* D-Glyceraldehyde 3-phosphate => 3-Phospho-D-glycerate. D-Glyceraldehyde 3-phosphate + NADP+ + H2O <=> 3-Phospho-D-glycerate + NADPH + H+ (R01058, EC 1.2.1.90). Catalysed by glyceraldehyde-3-phosphate dehydrogenase [NAD(P)+]: TSIB_1868.
* D-Glyceraldehyde 3-phosphate => 3-Phospho-D-glycerate. D-Glyceraldehyde 3-phosphate + NAD+ + H2O <=> 3-Phospho-D-glycerate + NADH + H+ (R10860, EC 1.2.1.90). Catalysed by glyceraldehyde-3-phosphate dehydrogenase [NAD(P)+]: TSIB_1868.
* alpha-D-Glucose 6-phosphate <=> beta-D-Fructose 6-phosphate (R02740, EC 5.3.1.9). Catalysed by glucose-6-phosphate isomerase, archaeal: TSIB_0813.
* L-Serine => Ammonia + Pyruvate. L-Serine <=> Pyruvate + Ammonia (R00220, EC 4.3.1.19). Catalysed by threonine dehydratase: TSIB_0893.
* Ammonia => Carbamoyl phosphate. ATP + Ammonia + HCO3- <=> ADP + Carbamoyl phosphate + H2O (R00150, EC 2.7.2.2). Catalysed by carbamate kinase: TSIB_1834.
* Formate => CO2. Formate + Coenzyme F420 <=> CO2 + Reduced coenzyme F420 (R10797, EC 1.17.98.3). Catalysed by formate dehydrogenase (coenzyme F420) alpha subunit: TSIB_0067.

This pathway is Carbon metabolism - Thermococcus sibiricus.
KEGG pathway tsi01200
Class: Pathway map

Carbon metabolism is the most basic aspect of life. This map presents an overall view of central carbon metabolism, where the number of carbons is shown for each compound denoted by a circle, excluding a cofactor (CoA, CoM, THF, or THMPT) that is replaced by an asterisk. The map contains carbon utilization pathways of glycolysis (map00010), pentose phosphate pathway (map00030), and citrate cycle (map00020), and six known carbon fixation pathways (map00710 and map00720) as well as some pathways of methane metabolism (map00680). The six carbon fixation pathways are: (1) reductive pentose phosphate cycle (Calvin cycle) in plants and cyanobacteria that perform oxygenic photosynthesis, (2) reductive citrate cycle in photosynthetic green sulfur bacteria and some chemolithoautotrophs, (3) 3-hydroxypropionate bi-cycle in photosynthetic green nonsulfur bacteria, two variants of 4-hydroxybutyrate pathways in Crenarchaeota called (4) hydroxypropionate-hydroxybutyrate cycle and (5) dicarboxylate-hydroxybutyrate cycle, and (6) reductive acetyl-CoA pathway in methanogenic bacteria.

## Modules complete in this genome
* Serine biosynthesis, glycerate-3P => serine (M00020)
* Glycolysis, core module involving three-carbon compounds (M00002)
* PRPP biosynthesis, ribose-5P => PRPP (M00005)
* Glycolysis (Embden-Meyerhof pathway), glucose => pyruvate (M00001)
* Pentose phosphate pathway, archaea, fructose-6P => ribose-5P (M00580)
* CAM (Crassulacean acid metabolism), dark (M00168)
* Pyruvate oxidation, pyruvate => acetyl-CoA (M00307)
